L_lactis_NZ9000 (DriesClose/Validation-PaRMMoSaHN): ethanol degradation II
Organism: an organism or community that the file does not name
44 reactions and 7 genes.

1. 2,5-dioxopentanoate:NADP+ 5-oxidoreductase (rxn00196_c0), EC 1.2.1.3, 1.1.1.70
   H2O + NADP + 2,5-Dioxopentanoate <=> 2 H+ + 2-Oxoglutarate + NADPH  (cytosol)
   Genes: KDHFCO_12640

2. Ethanol:NAD+ oxidoreductase (rxn00543_c0), EC 1.1.1.1
   NAD + Ethanol <=> H+ + NADH + Acetaldehyde  (cytosol)
   Genes: KDHFCO_04990 or KDHFCO_12640

3. Acetaldehyde:NAD+ oxidoreductase (rxn00506_c0), EC 1.2.1.3, 1.1.1.70
   H2O + NAD + Acetaldehyde => 2 H+ + NADH + Acetate  (cytosol)
   Genes: KDHFCO_12640

4. Acetate:CoA ligase (AMP-forming) (rxn00175_c0), EC 6.2.1.1
   ATP + CoA + Acetate => PPi + H+ + AMP + Acetyl-CoA  (cytosol)

5. ATP:acetate adenylyltransferase (rxn00226_c0), EC 6.2.1.1
   ATP + Acetate => PPi + Acetyl adenylate  (cytosol)

6. acetyl adenylate:CoA acetyltransferase (rxn00176_c0), EC 6.2.1.1
   CoA + Acetyl adenylate => H+ + AMP + Acetyl-CoA  (cytosol)

7. 3-aminopropanal:NAD+ oxidoreductase (rxn00653_c0), EC 1.2.1.3, 1.1.1.70
   2 H+ + NADH + beta-Alanine <=> H2O + NAD + 3-Aminopropanal  (cytosol)
   Genes: KDHFCO_12640

8. Glycerol:NAD+ oxidoreductase (rxn00763_c0), EC 1.1.1.1
   NAD + Glycerol <=> H+ + NADH + D-Glyceraldehyde  (cytosol)
   Genes: KDHFCO_01455 or KDHFCO_01865 or KDHFCO_04990 or KDHFCO_06540 or KDHFCO_10675 or KDHFCO_12640

9. D-Glyceraldehyde:NAD+ oxidoreductase (rxn01286_c0), EC 1.2.1.3, 1.1.1.70
   H2O + NAD + D-Glyceraldehyde => 2 H+ + NADH + Glycerate  (cytosol)
   Genes: KDHFCO_12640

10. 4-Aminobutyraldehyde:NAD+ oxidoreductase (rxn01459_c0), EC 1.2.1.3, 1.1.1.70
   H2O + NADP + 4-Aminobutanal => 2 H+ + NADPH + GABA  (cytosol)
   Genes: KDHFCO_12640

11. Retinol:NAD+ oxidoreductase (rxn01530_c0), EC 1.1.1.1
   NAD + Retinol <=> H+ + NADH + Retinal  (cytosol)
   Genes: KDHFCO_00495 or KDHFCO_04990 or KDHFCO_12640

12. Propane-1,3-diol:NAD+ 1-oxidoreductase (rxn01710_c0), EC 1.1.1.1
   H+ + NADH + Propanal <=> NAD + Optal  (cytosol)
   Genes: KDHFCO_04990 or KDHFCO_12640

13. 4-aminobutanal:NAD+ 1-oxidoreductase (rxn01851_c0), EC 1.2.1.3, 1.1.1.70
   H2O + NAD + 4-Aminobutanal => 2 H+ + NADH + GABA  (cytosol)
   Genes: KDHFCO_12640

14. Phenylethylalcohol:NAD+ oxidoreductase (rxn01902_c0), EC 1.1.1.1
   NAD + 2-phenylethanol <=> H+ + NADH + alpha-Tolualdehyde  (cytosol)
   Genes: KDHFCO_04990 or KDHFCO_12640

15. Indole-3-acetaldehyde:NAD+ oxidoreductase (rxn01937_c0), EC 1.2.1.3, 1.1.1.70
   H2O + NAD + Indoleacetaldehyde <=> 2 H+ + NADH + Indoleacetate  (cytosol)
   Genes: KDHFCO_12640

16. 2-Propyn-1-al:NAD+ oxidoreductase (rxn02106_c0), EC 1.2.1.3, 1.1.1.70
   H2O + NAD + 2-Propyn-1-al <=> 2 H+ + NADH + Propynoate  (cytosol)
   Genes: KDHFCO_12640

17. D-Glucuronolactone:NAD+ oxidoreductase (rxn02122_c0), EC 1.2.1.3, 1.1.1.70
   2 H2O + NAD + Glucurone => 3 H+ + NADH + D-Glucarate  (cytosol)
   Genes: KDHFCO_12640

18. 4-Trimethylammoniobutanal:NAD+ 1-oxidoreductase (rxn02350_c0), EC 1.2.1.3, 1.1.1.70
   H2O + NAD + 4-Trimethylammoniobutanal <=> 2 H+ + NADH + gamma-butyrobetaine  (cytosol)
   Genes: KDHFCO_12640

19. 3,4-Dihydroxyphenylacetaldehyde:NAD+ oxidoreductase (rxn02364_c0), EC 1.2.1.3, 1.1.1.70
   H2O + NAD + Protocatechuatealdehyde <=> 2 H+ + NADH + Homoprotocatechuate  (cytosol)
   Genes: KDHFCO_12640

20. (S)-Methylmalonate semialdehyde:NAD+ oxidoreductase (rxn02729_c0), EC 1.2.1.3, 1.1.1.70
   H2O + NAD + 3-Oxo-2-methylpropanoate <=> 2 H+ + NADH + Methylmalonate  (cytosol)
   Genes: KDHFCO_12640

21. Imidazole acetaldehyde:NAD+ oxidoreductase (rxn02853_c0), EC 1.2.1.3, 1.1.1.70
   H2O + NAD + Imidazole acetaldehyde <=> 2 H+ + NADH + 4-Imidazoleacetate  (cytosol)
   Genes: KDHFCO_12640

22. 4-Hydroxyphenylethanol:NAD+ oxidoreductase (rxn02996_c0), EC 1.1.1.1
   NAD + Tyrosol <=> H+ + NADH + 4-Hydroxyphenylacetaldehyde  (cytosol)
   Genes: KDHFCO_04990 or KDHFCO_12640

23. rxn03282 (rxn03282_c0), EC 1.1.1.1
   NAD + 5beta-Cholestane-3alpha,7alpha,26-triol <=> H+ + NADH + 3alpha,7alpha-Dihydroxy-5beta-cholestan-26-al  (cytosol)
   Genes: KDHFCO_04990 or KDHFCO_12640

24. 3alpha,7alpha-Dihydroxy-5beta-cholestan-26-al:NAD+ oxidoreductase (rxn03106_c0), EC 1.2.1.3, 1.1.1.70
   H2O + NAD + 3alpha,7alpha-Dihydroxy-5beta-cholestan-26-al <=> 2 H+ + NADH + 3alpha,7alpha-Dihydroxy-5beta-cholestanate  (cytosol)
   Genes: KDHFCO_12640

25. 3,4-Dihydroxyphenylethyleneglycol:NAD+ oxidoreductase (rxn03333_c0), EC 1.1.1.1
   NAD + 3,4-Dihydroxyphenylethyleneglycol <=> H+ + NADH + 3,4-Dihydroxymandelaldehyde  (cytosol)
   Genes: KDHFCO_04990 or KDHFCO_12640

26. 3,4-Dihydroxymandelaldehyde:NAD+ oxidoreductase (rxn03335_c0), EC 1.2.1.3, 1.1.1.70
   H2O + NAD + 3,4-Dihydroxymandelaldehyde <=> 2 H+ + NADH + Dihydroxymandelic acid  (cytosol)
   Genes: KDHFCO_12640

27. 3-Methoxy-4-hydroxyphenylglycolaldehyde:NAD+ oxidoreductase (rxn03343_c0), EC 1.2.1.3, 1.1.1.70
   H2O + NAD + 3-Methoxy-4-hydroxyphenylglycolaldehyde <=> 2 H+ + NADH + Vanillylmandelic acid  (cytosol)
   Genes: KDHFCO_12640

28. 5-Hydroxyindoleacetaldehyde:NAD+ oxidoreductase (rxn03354_c0), EC 1.2.1.3, 1.1.1.70
   H2O + NAD + 5-Hydroxyindoleacetaldehyde <=> 2 H+ + NADH + 5-Hydroxyindoleacetate  (cytosol)
   Genes: KDHFCO_12640

29. N4-Acetylaminobutanal:NAD+ oxidoreductase (rxn03423_c0), EC 1.2.1.3, 1.1.1.70
   H2O + NAD + N4-Acetylaminobutanal <=> 2 H+ + NADH + 4-Acetamidobutanoate  (cytosol)
   Genes: KDHFCO_12640

30. Chloroacetaldehyde:NAD+ oxidoreductase (rxn03598_c0), EC 1.2.1.3, 1.1.1.70
   H2O + NAD + 2-Chloroethanal <=> 2 H+ + NADH + Chloroacetic acid  (cytosol)
   Genes: KDHFCO_12640

31. 3-Methylbutanol:NAD(P) oxidoreductase (rxn03955_c0), EC 1.1.1.1
   NAD + Isoamyl alcohol <=> H+ + NADH + 3-Methylbutanal  (cytosol)
   Genes: KDHFCO_04990 or KDHFCO_12640

32. Aldehyde:NAD+ oxidoreductase (rxn04234_c0), EC 1.2.1.3, 1.1.1.70
   H2O + NAD + Perillaldehyde <=> 2 H+ + NADH + Perillic acid  (cytosol)
   Genes: KDHFCO_12640

33. 1-hydroxymethylnaphthalene:NAD+ oxidoreductase (rxn04726_c0), EC 1.1.1.1
   NAD + 1-Naphthalenemethanol <=> H+ + NADH + 1-Naphthaldehyde  (cytosol)
   Genes: KDHFCO_04990 or KDHFCO_12640

34. (2-naphthyl)methanol:NAD+ oxidoreductase (rxn04736_c0), EC 1.1.1.1
   NAD + (2-Naphthyl)methanol <=> H+ + NADH + 2-Naphthaldehyde  (cytosol)
   Genes: KDHFCO_04990 or KDHFCO_12640

35. Trichloroethanol:NAD+ oxidoreductase (rxn04908_c0), EC 1.1.1.1
   H+ + NADH + Chloral hydrate => H2O + NAD + Trichloroethanol  (cytosol)
   Genes: KDHFCO_04990 or KDHFCO_12640

36. 1-octanal dehydrogenase (NAD+) (rxn09975_c0), EC 1.2.1.3, 1.1.1.70
   H2O + NAD + octanal <=> 2 H+ + NADH + octanoate  (cytosol)
   Genes: KDHFCO_12640

37. fatty aldehyde dehydrogenase (rxn19124_c0), EC 1.2.1.3, 1.1.1.70
   H2O + NAD + 1-Octanal <=> 2 H+ + NADH + octanoate  (cytosol)
   Genes: KDHFCO_12640

38. alcophosphamide:NAD+ oxidoreductase (rxn11809_c0), EC 1.1.1.1
   H+ + NADH + Aldophosphamide <=> NAD + Alcophosphamide  (cytosol)
   Genes: KDHFCO_04990 or KDHFCO_12640

39. 2-phenyl-1,3-propanediol monocarbamate:NAD+ oxidoreductase (rxn11834_c0), EC 1.1.1.1
   NAD + 2-Phenyl-1,3-propanediol monocarbamate <=> H+ + NADH + 3-Carbamoyl-2-phenylpropionaldehyde  (cytosol)
   Genes: KDHFCO_04990 or KDHFCO_12640

40. 4-hydroxy-5-phenyltetrahydro-1,3-oxazin-2-one:NAD+ oxidoreductase (rxn11838_c0), EC 1.1.1.1
   NAD + 4-Hydroxy-5-phenyltetrahydro-1,3-oxazin-2-one <=> H+ + NADH + 5-Phenyl-1,3-oxazinane-2,4-dione  (cytosol)
   Genes: KDHFCO_04990 or KDHFCO_12640

41. trans-3-Chloro-2-propene-1-ol:NAD+ oxidoreductase (rxn14054_c0), EC 1.1.1.1
   NAD + trans-3-Chloro-2-propene-1-ol <=> H+ + NADH + 3-Chloroallyl aldehyde  (cytosol)
   Genes: KDHFCO_04990 or KDHFCO_12640

42. cis-3-Chloro-2-propene-1-ol:NAD+ oxidoreductase (rxn14089_c0), EC 1.1.1.1
   NAD + cis-3-Chloro-2-propene-1-ol <=> H+ + NADH + cis-3-Chloroallyl aldehyde  (cytosol)
   Genes: KDHFCO_04990 or KDHFCO_12640

43. 3-Butyn-1-al:NAD+ oxidoreductase (rxn33160_c0), EC 1.2.1.3, 1.1.1.70
   H2O + NAD + 3-Butyn-1-al <=> 2 H+ + NADH + 3-Butynoate  (cytosol)
   Genes: KDHFCO_12640

44. ALDEHYDE DEHYDROGENASE (rxn38862_c0), EC 1.2.1.3, 1.1.1.70
   H2O + NAD + 2-Oxopropanal => 2 H+ + Pyruvate + NADH  (cytosol)
   Genes: KDHFCO_12640